One subsystem of 1354.501 (emmamglass/ProbioticsAndWomensHealth), a genome-scale metabolic model of Enterococcus hirae: 12 reactions and 5 genes.
The model file names no subsystems; reactions are grouped by the subsystem or pathway that their identifiers have in BiGG, VMH, KEGG or MetaCyc, so a group may be only a fragment of its pathway.
Gene identifiers with a prefix, such as dex:HWD60_13890, appear to be sequence matches in KEGG and can belong to other species.

- Methacrylyl-CoA + H2O <=> (S)-3-Hydroxyisobutyryl-CoA in the cytosol. (S)-3-Hydroxyisobutyryl-CoA hydro-lyase (EC 4.2.1.17), encoded by dex:HWD60_13890.
- Dimethylacryloyl-CoA + H2O <=> 3-Hydroxyisovaleryl-CoA in the cytosol. Enoyl-Coa Hydratase, 3-Hydroxyisovaleryl-Coa Forming (EC 4.2.1.17), encoded by dex:HWD60_13890.
- 2-methyl-3-hydroxy-butyryl-CoA <=> Tiglyl-CoA + H2O in the cytosol. Unsaturated Acyl-Coa Hydratase (EC 4.2.1.17), encoded by dex:HWD60_13890.
- L-methylmalonyl-CoA <=> Succinyl-CoA in the cytosol. (R)-Methylmalonyl-Coa Coa-Carbonylmutase (EC 5.4.99.2), encoded by lis:LIL_20263.
- (2R)-3-hydroxy-2-methylpropanoate + NAD <=> (2S)-2-methyl-3-oxopropanoate + NADH + H+ in the cytosol. 3-Hydroxy-2-methylpropanoate:NAD+ oxidoreductase (EC 1.1.1.31, 1.1.1.35), encoded by ehr:EHR_14250.
- L-Valine + 2-Oxoglutarate <=> L-Glutamate + 3-Methyl-2-oxobutanoate in the cytosol. Valine Transaminase (EC 2.6.1.42, 2.6.1.6), encoded by ehr:EHR_12430.
- L-Isoleucine + 2-Oxoglutarate <=> L-Glutamate + 3MOP in the cytosol. Isoleucine Transaminase (EC 2.6.1.42), encoded by ehr:EHR_12430.
- L-Leucine + 2-Oxoglutarate <=> L-Glutamate + 4MOP in the cytosol. BRANCHED-CHAINAMINOTRANSFERLEU-RXN (EC 2.6.1.42, 2.6.1.6, 2.6.1.67), encoded by ehr:EHR_12430.
- 4MOP + TPP + H+ <=> 3-Methyl-1-hydroxybutyl-TPP + CO2 in the cytosol. 3-methyl-2-oxobutanoate dehydrogenase, 4-Methyl-2-oxopentanoate transforming (EC 1.2.4.4), encoded by vbs:EGM51_15505.
- 3MOP + TPP + H+ <=> 2-Methyl-1-hydroxybutyl-TPP + CO2 in the cytosol. 3-methyl-2-oxobutanoate dehydrogenase, 3-Methyl-2-oxopentanoate transforming (EC 1.2.4.4), encoded by vbs:EGM51_15505.
- TPP + H+ + 3-Methyl-2-oxobutanoate <=> CO2 + 2-Methyl-1-hydroxypropyl-TPP in the cytosol. 3-methyl-2-oxobutanoate dehydrogenase (EC 1.2.4.4), encoded by vbs:EGM51_15505.
- 2-Methyl-1-hydroxypropyl-TPP + Lipoamide <=> TPP + S-(2-Methylpropionyl)-dihydrolipoamide in the cytosol. 3-methyl-2-oxobutanoate dehydrogenase, 2-Methyl-1-hydroxypropyl-ThPP transforming (EC 1.2.4.4), encoded by vbs:EGM51_15505.

Genes: vbs:EGM51_15505, dex:HWD60_13890, lis:LIL_20263, ehr:EHR_14250, ehr:EHR_12430

Subsystem: Valine, leucine and isoleucine degradation